One subsystem of SRR9275513.asm1 (Gibbons-Lab/2021_microbiome_course_data), a genome-scale metabolic model of an organism or community that the file does not name: 216 reactions and 143 genes (part 2 of 2).
The model file names no subsystems; reactions are grouped by the subsystem or pathway that their identifiers have in BiGG, VMH, KEGG or MetaCyc, so a group may be only a fragment of its pathway.

reaction | equation | compartment | EC | gene rule | PMID
NMN permease (periplasm) | NMN [periplasm] => NMN [cytosol] | several | - | k141_51_156 | -
Nitrate transport via ABC system (periplasm) | ATP [cytosol] + H2O [cytosol] + Nitrate [periplasm] => ADP [cytosol] + H+ [cytosol] + Nitrate [cytosol] + Phosphate [cytosol] | several | 3.6.3.26 | k141_51_10 or k141_82_61 or (k141_103_23 and k141_51_10) | -
Ornithine transport via ABC system (periplasm) | ATP [cytosol] + H2O [cytosol] + Ornithine [periplasm] => ADP [cytosol] + H+ [cytosol] + Ornithine [cytosol] + Phosphate [cytosol] | several | 3.6.3.21 | k141_84_56 or (k141_67_10 and k141_76_57) or (k141_75_6 and k141_76_57) or (k141_108_25 and k141_75_6 and k141_75_7) or (k141_75_6 and k141_75_8 and k141_76_57) or (k141_75_6 and k141_76_57 and k141_91_12) or (k141_108_23 and k141_146_29 and k141_76_53 and k141_91_12) | -
Phosphatidate transport via ABC system (n-C12:0, periplasm) | ATP [cytosol] + H2O [cytosol] + 1,2-didodecanoyl-sn-glycerol 3-phosphate [cytosol] => ADP [cytosol] + H+ [cytosol] + 1,2-didodecanoyl-sn-glycerol 3-phosphate [periplasm] + Phosphate [cytosol] | several | - | k141_101_19 or k141_101_20 or k141_18_44 | -
Phosphatidate transport via ABC system (n-C14:0, periplasm) | ATP [cytosol] + H2O [cytosol] + 1,2-ditetradecanoyl-sn-glycerol 3-phosphate [cytosol] => ADP [cytosol] + H+ [cytosol] + 1,2-ditetradecanoyl-sn-glycerol 3-phosphate [periplasm] + Phosphate [cytosol] | several | - | k141_101_19 or k141_101_20 or k141_18_44 | -
Phosphatidate transport via ABC system (n-C14:1, periplasm) | ATP [cytosol] + H2O [cytosol] + 1,2-ditetradec-7-enoyl-sn-glycerol 3-phosphate [cytosol] => ADP [cytosol] + H+ [cytosol] + 1,2-ditetradec-7-enoyl-sn-glycerol 3-phosphate [periplasm] + Phosphate [cytosol] | several | - | k141_101_19 or k141_101_20 or k141_18_44 | -
Phosphatidate transport via ABC system (n-C16:0, periplasm) | ATP [cytosol] + H2O [cytosol] + 1,2-dihexadecanoyl-sn-glycerol 3-phosphate [cytosol] => ADP [cytosol] + H+ [cytosol] + 1,2-dihexadecanoyl-sn-glycerol 3-phosphate [periplasm] + Phosphate [cytosol] | several | - | k141_101_19 or k141_101_20 or k141_18_44 | -
Phosphatidate transport via ABC system (n-C16:1, periplasm) | ATP [cytosol] + H2O [cytosol] + 1,2-dihexadec-9-enoyl-sn-glycerol 3-phosphate [cytosol] => ADP [cytosol] + H+ [cytosol] + 1,2-dihexadec-9-enoyl-sn-glycerol 3-phosphate [periplasm] + Phosphate [cytosol] | several | - | k141_101_19 or k141_101_20 or k141_18_44 | -
Phosphatidate transport via ABC system (n-C18:0, periplasm) | ATP [cytosol] + H2O [cytosol] + 1,2-dioctadecanoyl-sn-glycerol 3-phosphate [cytosol] => ADP [cytosol] + H+ [cytosol] + 1,2-dioctadecanoyl-sn-glycerol 3-phosphate [periplasm] + Phosphate [cytosol] | several | - | k141_101_19 or k141_101_20 or k141_18_44 | -
Phosphatidate transport via ABC system (n-C18:1, periplasm) | ATP [cytosol] + H2O [cytosol] + 1,2-dioctadec-11-enoyl-sn-glycerol 3-phosphate [cytosol] => ADP [cytosol] + H+ [cytosol] + 1,2-dioctadec-11-enoyl-sn-glycerol 3-phosphate [periplasm] + Phosphate [cytosol] | several | - | k141_101_19 or k141_101_20 or k141_18_44 | -
Phosphatidylethanolamine transport via ABC system (n-C12:0, periplasm) | ATP [cytosol] + H2O [cytosol] + Phosphatidylethanolamine (didodecanoyl, n-C12:0) [cytosol] => ADP [cytosol] + H+ [cytosol] + Phosphatidylethanolamine (didodecanoyl, n-C12:0) [periplasm] + Phosphate [cytosol] | several | - | k141_101_19 or k141_101_20 or k141_18_44 | -
Phosphatidylethanolamine transport via ABC system (n-C14:0, periplasm) | ATP [cytosol] + H2O [cytosol] + Phosphatidylethanolamine (ditetradecanoyl, n-C14:0) [cytosol] => ADP [cytosol] + H+ [cytosol] + Phosphatidylethanolamine (ditetradecanoyl, n-C14:0) [periplasm] + Phosphate [cytosol] | several | - | k141_101_19 or k141_101_20 or k141_18_44 | -
Phosphatidylethanolamine transport via ABC system (n-C14:1, periplasm) | ATP [cytosol] + H2O [cytosol] + Phosphatidylethanolamine (ditetradec-7-enoyl, n-C14:1) [cytosol] => ADP [cytosol] + H+ [cytosol] + Phosphatidylethanolamine (ditetradec-7-enoyl, n-C14:1) [periplasm] + Phosphate [cytosol] | several | - | k141_101_19 or k141_101_20 or k141_18_44 | -
Phosphatidylethanolamine transport via ABC system (n-C16:0, periplasm) | ATP [cytosol] + H2O [cytosol] + Phosphatidylethanolamine (dihexadecanoyl, n-C16:0) [cytosol] => ADP [cytosol] + H+ [cytosol] + Phosphatidylethanolamine (dihexadecanoyl, n-C16:0) [periplasm] + Phosphate [cytosol] | several | - | k141_101_19 or k141_101_20 or k141_18_44 | -
Phosphatidylethanolamine transport via ABC system (n-C16:1, periplasm) | ATP [cytosol] + H2O [cytosol] + Phosphatidylethanolamine (dihexadec-9enoyl, n-C16:1) [cytosol] => ADP [cytosol] + H+ [cytosol] + Phosphatidylethanolamine (dihexadec-9enoyl, n-C16:1) [periplasm] + Phosphate [cytosol] | several | - | k141_101_19 or k141_101_20 or k141_18_44 | -
Phosphatidylethanolamine transport via ABC system (n-C18:0, periplasm) | ATP [cytosol] + H2O [cytosol] + Phosphatidylethanolamine (dioctadecanoyl, n-C18:0) [cytosol] => ADP [cytosol] + H+ [cytosol] + Phosphatidylethanolamine (dioctadecanoyl, n-C18:0) [periplasm] + Phosphate [cytosol] | several | - | k141_101_19 or k141_101_20 or k141_18_44 | -
Phosphatidylethanolamine transport via ABC system (n-C18:1, periplasm) | ATP [cytosol] + H2O [cytosol] + Phosphatidylethanolamine (dioctadec-11-enoyl, n-C18:1) [cytosol] => ADP [cytosol] + H+ [cytosol] + Phosphatidylethanolamine (dioctadec-11-enoyl, n-C18:1) [periplasm] + Phosphate [cytosol] | several | - | k141_101_19 or k141_101_20 or k141_18_44 | -
Phosphatidylglycerol transport via ABC system (n-C12:0, periplasm) | ATP [cytosol] + H2O [cytosol] + Phosphatidylglycerol (didodecanoyl, n-C12:0) [cytosol] => ADP [cytosol] + H+ [cytosol] + Phosphatidylglycerol (didodecanoyl, n-C12:0) [periplasm] + Phosphate [cytosol] | several | - | k141_101_19 or k141_101_20 or k141_18_44 | -
Phosphatidylglycerol transport via ABC system (n-C14:0, periplasm) | ATP [cytosol] + H2O [cytosol] + Phosphatidylglycerol (ditetradecanoyl, n-C14:0) [cytosol] => ADP [cytosol] + H+ [cytosol] + Phosphatidylglycerol (ditetradecanoyl, n-C14:0) [periplasm] + Phosphate [cytosol] | several | - | k141_101_19 or k141_101_20 or k141_18_44 | -
Phosphatidylglycerol transport via ABC system (n-C14:1, periplasm) | ATP [cytosol] + H2O [cytosol] + Phosphatidylglycerol (ditetradec-7-enoyl, n-C14:1) [cytosol] => ADP [cytosol] + H+ [cytosol] + Phosphatidylglycerol (ditetradec-7-enoyl, n-C14:1) [periplasm] + Phosphate [cytosol] | several | - | k141_101_19 or k141_101_20 or k141_18_44 | -
Phosphatidylglycerol transport via ABC system (n-C16:0, periplasm) | ATP [cytosol] + H2O [cytosol] + Phosphatidylglycerol (dihexadecanoyl, n-C16:0) [cytosol] => ADP [cytosol] + H+ [cytosol] + Phosphatidylglycerol (dihexadecanoyl, n-C16:0) [periplasm] + Phosphate [cytosol] | several | - | k141_101_19 or k141_101_20 or k141_18_44 | -
Phosphatidylglycerol transport via ABC system (n-C16:1, periplasm) | ATP [cytosol] + H2O [cytosol] + Phosphatidylglycerol (dihexadec-9-enoyl, n-C16:1) [cytosol] => ADP [cytosol] + H+ [cytosol] + Phosphatidylglycerol (dihexadec-9-enoyl, n-C16:1) [periplasm] + Phosphate [cytosol] | several | - | k141_101_19 or k141_101_20 or k141_18_44 | -
Phosphatidylglycerol transport via ABC system (n-C18:0, periplasm) | ATP [cytosol] + H2O [cytosol] + Phosphatidylglycerol (dioctadecanoyl, n-C18:0) [cytosol] => ADP [cytosol] + H+ [cytosol] + Phosphatidylglycerol (dioctadecanoyl, n-C18:0) [periplasm] + Phosphate [cytosol] | several | - | k141_101_19 or k141_101_20 or k141_18_44 | -
Phosphatidylglycerol transport via ABC system (n-C18:1, periplasm) | ATP [cytosol] + H2O [cytosol] + Phosphatidylglycerol (dioctadec-11-enoyl, n-C18:1) [cytosol] => ADP [cytosol] + H+ [cytosol] + Phosphatidylglycerol (dioctadec-11-enoyl, n-C18:1) [periplasm] + Phosphate [cytosol] | several | - | k141_101_19 or k141_101_20 or k141_18_44 | -
Phosphatidylglycerophosphate transport via ABC system (n-C12:0, periplasm) | ATP [cytosol] + H2O [cytosol] + Phosphatidylglycerophosphate (didodecanoyl, n-C12:0) [cytosol] => ADP [cytosol] + H+ [cytosol] + Phosphatidylglycerophosphate (didodecanoyl, n-C12:0) [periplasm] + Phosphate [cytosol] | several | - | k141_101_19 or k141_101_20 or k141_18_44 | -
Phosphatidylglycerophosphate transport via ABC system (n-C14:0, periplasm) | ATP [cytosol] + H2O [cytosol] + Phosphatidylglycerophosphate (ditetradecanoyl, n-C14:0) [cytosol] => ADP [cytosol] + H+ [cytosol] + Phosphatidylglycerophosphate (ditetradecanoyl, n-C14:0) [periplasm] + Phosphate [cytosol] | several | - | k141_101_19 or k141_101_20 or k141_18_44 | -
Phosphatidylglycerophosphate transport via ABC system (n-C14:1, periplasm) | ATP [cytosol] + H2O [cytosol] + Phosphatidylglycerophosphate (ditetradec-7-enoyl, n-C14:1) [cytosol] => ADP [cytosol] + H+ [cytosol] + Phosphatidylglycerophosphate (ditetradec-7-enoyl, n-C14:1) [periplasm] + Phosphate [cytosol] | several | - | k141_101_19 or k141_101_20 or k141_18_44 | -
Phosphatidylglycerophosphate transport via ABC system (n-C16:0, periplasm) | ATP [cytosol] + H2O [cytosol] + Phosphatidylglycerophosphate (dihexadecanoyl, n-C16:0) [cytosol] => ADP [cytosol] + H+ [cytosol] + Phosphatidylglycerophosphate (dihexadecanoyl, n-C16:0) [periplasm] + Phosphate [cytosol] | several | - | k141_101_19 or k141_101_20 or k141_18_44 | -
Phosphatidylglycerophosphate transport via ABC system (n-C16:1, periplasm) | ATP [cytosol] + H2O [cytosol] + Phosphatidylglycerophosphate (dihexadec-9-enoyl, n-C16:1) [cytosol] => ADP [cytosol] + H+ [cytosol] + Phosphatidylglycerophosphate (dihexadec-9-enoyl, n-C16:1) [periplasm] + Phosphate [cytosol] | several | - | k141_101_19 or k141_101_20 or k141_18_44 | -
Phosphatidylglycerophosphate transport via ABC system (n-C18:0, periplasm) | ATP [cytosol] + H2O [cytosol] + Phosphatidylglycerophosphate (dioctadecanoyl, n-C18:0) [cytosol] => ADP [cytosol] + H+ [cytosol] + Phosphatidylglycerophosphate (dioctadecanoyl, n-C18:0) [periplasm] + Phosphate [cytosol] | several | - | k141_101_19 or k141_101_20 or k141_18_44 | -
Phosphatidylglycerophosphate transport via ABC system (n-C18:1, periplasm) | ATP [cytosol] + H2O [cytosol] + Phosphatidylglycerophosphate (dioctadec-11-enoyl, n-C18:1) [cytosol] => ADP [cytosol] + H+ [cytosol] + Phosphatidylglycerophosphate (dioctadec-11-enoyl, n-C18:1) [periplasm] + Phosphate [cytosol] | several | - | k141_101_19 or k141_101_20 or k141_18_44 | -
Na+/Propionate symporter (periplasm) | Sodium [periplasm] + Propionate (n-C3:0) [periplasm] => Sodium [cytosol] + Propionate (n-C3:0) [cytosol] | several | - | k141_145_4 or k141_148_4 | -
L-proline transport via ABC system (periplasm) | ATP [cytosol] + H2O [cytosol] + L-Proline [periplasm] => ADP [cytosol] + H+ [cytosol] + Phosphate [cytosol] + L-Proline [cytosol] | several | - | k141_146_32 or k141_82_68 or k141_84_21 or (k141_18_7 and k141_82_68) or (k141_108_26 and k141_146_27 and k141_75_7) or (k141_75_31 and k141_75_32 and k141_84_84 and k141_84_85 and k141_84_88) | -
L-proline reversible transport via proton symport (periplasm) | H+ [periplasm] + L-Proline [periplasm] => H+ [cytosol] + L-Proline [cytosol] | several | - | k141_41_18 or k141_76_46 | -
Na+/Proline-L symporter (periplasm) | Sodium [periplasm] + L-Proline [periplasm] => Sodium [cytosol] + L-Proline [cytosol] | several | - | k141_145_4 or k141_148_4 | -
Putrescine transport via ABC system (periplasm) | ATP [cytosol] + H2O [cytosol] + Putrescine [periplasm] => ADP [cytosol] + H+ [cytosol] + Phosphate [cytosol] + Putrescine [cytosol] | several | 3.6.3.31 | k141_100_1 or k141_101_10 or k141_146_15 or k141_56_1 or k141_75_14 or k141_84_64 or k141_95_60 or (k141_101_10 and k141_82_61) or (k141_122_2 and k141_83_25) | -
Putrescine transport in via proton symport | H+ [periplasm] + Putrescine [periplasm] => H+ [cytosol] + Putrescine [cytosol] | several | - | k141_146_19 or k141_84_39 | -
P methyltoluene passive diffusion | P-methyltoluene [periplasm] => P-methyltoluene [cytosol] | several | - | - | -
Quinate transport (periplasm) | Quinate [periplasm] <=> Quinate [cytosol] | several | - | - | -
Quinateproton symport transport | H+ [periplasm] + Quinate [periplasm] => H+ [cytosol] + Quinate [cytosol] | several | - | k141_41_11 | -
R 3 Hydroxy acid transport diffusion C101   periplasm | 3 Hydroxy 4Z decenic acid [periplasm] <=> 3 Hydroxy 4Z decenic acid [cytosol] | several | - | - | -
R 3 Hydroxy acid transport diffusion C50   periplasm | 3 Hydroxypentanoic acid [periplasm] <=> 3 Hydroxypentanoic acid [cytosol] | several | - | - | -
R 3 Hydroxy acid transport diffusion C80   periplasm | 3 hydroxyoctanoic acid [periplasm] <=> 3 hydroxyoctanoic acid [cytosol] | several | - | - | -
D-ribose transport via ABC system (periplasm) | ATP [cytosol] + H2O [cytosol] + D-Ribose [periplasm] => ADP [cytosol] + H+ [cytosol] + Phosphate [cytosol] + D-Ribose [cytosol] | several | 3.6.3.17 | k141_76_65 or k141_76_67 or (k141_76_65 and k141_76_67) or (k141_76_66 and k141_79_6) or (k141_76_64 and k141_76_65 and k141_76_66) or (k141_76_64 and k141_76_65 and k141_76_67) or (k141_76_64 and k141_76_66 and k141_76_67) or (k141_76_64 and k141_76_65 and k141_76_66 and k141_76_67) | -
Salmochelin S4 transport via ABC system periplasm | ATP [cytosol] + H2O [cytosol] + Salmochelin-S4 [cytosol] => ADP [cytosol] + H+ [cytosol] + Phosphate [cytosol] + Salmochelin-S4 [periplasm] | several | - | k141_101_20 | -
L-serine via sodium symport (periplasm) | Sodium [periplasm] + L-Serine [periplasm] => Sodium [cytosol] + L-Serine [cytosol] | several | - | k141_75_3 or k141_84_53 | -
Shikimate transport in via proton symport (periplasm) | H+ [periplasm] + Shikimate [periplasm] => H+ [cytosol] + Shikimate [cytosol] | several | - | k141_41_11 or k141_43_14 | -
Sulfite transport via ABC system (periplasm) | ATP [cytosol] + H2O [cytosol] + Sulfite [periplasm] => ADP [cytosol] + H+ [cytosol] + Phosphate [cytosol] + Sulfite [cytosol] | several | - | k141_108_2 or (k141_14_30 and k141_95_60) | -
Sucrose transport via PEP:Pyr  (periplasm) | Phosphoenolpyruvate [cytosol] + Sucrose [periplasm] => Pyruvate [cytosol] + Sucrose 6-phosphate [cytosol] | several | - | k141_58_34 | -
L-threonine transport via ABC system (periplasm) | ATP [cytosol] + H2O [cytosol] + L-Threonine [periplasm] => ADP [cytosol] + H+ [cytosol] + Phosphate [cytosol] + L-Threonine [cytosol] | several | - | (k141_75_29 and k141_75_31 and k141_84_85 and k141_84_87) or (k141_75_29 and k141_84_85 and k141_84_86 and k141_84_87) or (k141_75_30 and k141_75_31 and k141_75_32 and k141_84_84) or (k141_75_30 and k141_75_31 and k141_84_84 and k141_84_87) or (k141_75_31 and k141_75_32 and k141_84_84 and k141_84_85) or (k141_75_31 and k141_84_84 and k141_84_85 and k141_84_87) | -
L-threonine  via sodium symport (periplasm) | Sodium [periplasm] + L-Threonine [periplasm] => Sodium [cytosol] + L-Threonine [cytosol] | several | - | k141_75_3 or k141_84_53 | -
Trinitrotoluene transport via diffusion  periplasm to cytosol  irreversible | 2 4 6 Trinitrotoluene [periplasm] => 2 4 6 Trinitrotoluene [cytosol] | several | - | - | -
Toluene transport via diffusion | Toluene [periplasm] => Toluene [cytosol] | several | - | - | -
Trehalose transport via PEP:Pyr PTS (periplasm) | Phosphoenolpyruvate [cytosol] + Trehalose [periplasm] => Pyruvate [cytosol] + Alpha,alpha'-Trehalose 6-phosphate [cytosol] | several | 2.7.1.69 | k141_42_13 or k141_58_34 | -
Tetracycline transport | H+ [periplasm] + Tetracycline [periplasm] => H+ [cytosol] + Tetracycline [cytosol] | several | - | - | -
UHBZ1t LPAREN pp RPAREN | 4-Hydroxybenzoate [periplasm] + H+ [periplasm] => 4-Hydroxybenzoate [cytosol] + H+ [cytosol] | several | - | k141_162_68 | -
Uric acid transporter | H+ [periplasm] + Urate [periplasm] => H+ [cytosol] + Urate [cytosol] | several | - | k141_51_5 | -
Uracil transport in via proton symport (periplasm) | H+ [periplasm] + Uracil [periplasm] => H+ [cytosol] + Uracil [cytosol] | several | - | k141_10_24 or k141_51_5 | -
Urea transport via facilitate diffusion (periplasm) | Urea [periplasm] <=> Urea [cytosol] | several | - | k141_133_38 or k141_33_28 | -
L-valine transport via ABC system (periplasm) | ATP [cytosol] + H2O [cytosol] + L-Valine [periplasm] => ADP [cytosol] + H+ [cytosol] + Phosphate [cytosol] + L-Valine [cytosol] | several | - | (k141_108_26 and k141_146_27 and k141_75_7) or (k141_75_29 and k141_75_31 and k141_84_85 and k141_84_87) or (k141_75_29 and k141_84_85 and k141_84_86 and k141_84_87) or (k141_75_30 and k141_75_31 and k141_75_32 and k141_84_84) or (k141_75_30 and k141_75_31 and k141_84_84 and k141_84_87) or (k141_75_30 and k141_84_84 and k141_84_86 and k141_84_87) or (k141_75_31 and k141_75_32 and k141_84_84 and k141_84_85) or (k141_75_31 and k141_84_84 and k141_84_85 and k141_84_87) or (k141_84_84 and k141_84_85 and k141_84_86 and k141_84_87) | -
Xanthine transport in via proton symport (periplasm) | H+ [periplasm] + Xanthine [periplasm] => H+ [cytosol] + Xanthine [cytosol] | several | - | k141_10_24 or k141_51_5 | -
Xanthine reversible transport (periplasm) | Xanthine [periplasm] <=> Xanthine [cytosol] | several | - | - | -
D-xylose transport via ABC system (periplasm) | ATP [cytosol] + H2O [cytosol] + D-Xylose [periplasm] => ADP [cytosol] + H+ [cytosol] + Phosphate [cytosol] + D-Xylose [cytosol] | several | - | k141_76_66 or (k141_76_66 and k141_79_6) | -
D-xylose transport in via proton symport (periplasm) | H+ [periplasm] + D-Xylose [periplasm] => H+ [cytosol] + D-Xylose [cytosol] | several | - | k141_18_41 or k141_49_4 or k141_88_28 | -
Autoinducer-2 ABC transporter | ATP [cytosol] + H2O [cytosol] + (2R,4S)-2-methyl-2,3,3,4-tetrahydroxytetrahydrofuran [periplasm] => ADP [cytosol] + H+ [cytosol] + (2R,4S)-2-methyl-2,3,3,4-tetrahydroxytetrahydrofuran [cytosol] + Phosphate [cytosol] | several | - | k141_76_67 and k141_82_74 | -
Quorum signal AI-2 exporter | (2R,4S)-2-methyl-2,3,3,4-tetrahydroxytetrahydrofuran [cytosol] => (2R,4S)-2-methyl-2,3,3,4-tetrahydroxytetrahydrofuran [periplasm] | several | - | - | -
L-arabinose transport via ABC system (periplasm) | L-Arabinose [periplasm] + ATP [cytosol] + H2O [cytosol] => ADP [cytosol] + L-Arabinose [cytosol] + H+ [cytosol] + Phosphate [cytosol] | several | 3.6.3.17 | k141_76_65 | -
L-arabinose transport via proton antiport (periplasm) | L-Arabinose [cytosol] + H+ [periplasm] => L-Arabinose [periplasm] + H+ [cytosol] | several | - | k141_108_19 or k141_88_80 | -
L-arabinose transport via proton symport (periplasm) | L-Arabinose [periplasm] + H+ [periplasm] => L-Arabinose [cytosol] + H+ [cytosol] | several | - | k141_18_41 | -
Cadmium (Cd+2) transport out via proton antiport (periplasm) | Cadmium [cytosol] + H+ [periplasm] + Potassium [periplasm] => Cadmium [periplasm] + H+ [cytosol] + Potassium [cytosol] | several | - | k141_142_19 | -
Ammonium transport out via K+ antiport (periplasm) | Potassium [cytosol] + Ammonium [periplasm] => Potassium [periplasm] + Ammonium [cytosol] | several | - | k141_80_62 | -
Cobalt transport out via proton antiporter (periplasm) | Co2+ [cytosol] + H+ [periplasm] + Potassium [periplasm] => Co2+ [periplasm] + H+ [cytosol] + Potassium [cytosol] | several | - | k141_142_19 | -
Nickel transport out via antiport (periplasm) | H+ [periplasm] + Potassium [periplasm] + Nickel [cytosol] => H+ [cytosol] + Potassium [cytosol] + Nickel [periplasm] | several | - | k141_142_19 | -
Zinc transport out via antiport (periplasm) | H+ [periplasm] + Potassium [periplasm] + Zinc [cytosol] => H+ [cytosol] + Potassium [cytosol] + Zinc [periplasm] | several | - | k141_142_19 | -
Choline transport via ABC system (periplasm) | ATP [cytosol] + Choline [periplasm] + H2O [cytosol] => ADP [cytosol] + Choline [cytosol] + H+ [cytosol] + Phosphate [cytosol] | several | - | k141_67_70 or k141_75_14 or k141_84_64 | -
Choline transport via proton antiport (periplasm) | Choline [cytosol] + H+ [periplasm] => Choline [periplasm] + H+ [cytosol] | several | - | - | -
D-carnitine transport via ABC system (periplasm) | ATP [cytosol] + D-Carnitine [periplasm] + H2O [cytosol] => ADP [cytosol] + D-Carnitine [cytosol] + H+ [cytosol] + Phosphate [cytosol] | several | - | k141_146_32 or k141_82_68 or (k141_18_7 and k141_82_68) | -
L-carnitine/D-carnitine antiporter (periplasm) | D-Carnitine [cytosol] + L-Carnitine [periplasm] => D-Carnitine [periplasm] + L-Carnitine [cytosol] | several | - | - | -
D-carnitine outward transport (H+ antiport) | D-Carnitine [periplasm] + H+ [periplasm] => D-Carnitine [cytosol] + H+ [cytosol] | several | - | k141_76_46 | -
Chromate transport via ABC system (periplasm) | ATP [cytosol] + Chromate [periplasm] + H2O [cytosol] => ADP [cytosol] + Chromate [cytosol] + H+ [cytosol] + Phosphate [cytosol] | several | - | k141_108_2 or (k141_14_30 and k141_95_60) | -
Chromate transport out via proton antiport (cytoplasm to periplasm) | Chromate [cytosol] + H+ [periplasm] => Chromate [periplasm] + H+ [cytosol] | several | - | - | -
L-cysteine export via ABC system (cytoplasm to periplasm) | ATP [cytosol] + L-Cysteine [cytosol] + H2O [cytosol] => ADP [cytosol] + L-Cysteine [periplasm] + H+ [cytosol] + Phosphate [cytosol] | several | 3.6.3.21 | k141_40_5 or (k141_40_5 and k141_51_10) | -
L-cysteine uptake via ABC system (periplasm) | ATP [cytosol] + L-Cysteine [periplasm] + H2O [cytosol] => ADP [cytosol] + L-Cysteine [cytosol] + H+ [cytosol] + Phosphate [cytosol] | several | 3.6.3.21 | k141_91_10 and k141_91_11 and k141_91_12 | -
D-arabinose transport via ABC system (periplasm) | D Arabinose [periplasm] + ATP [cytosol] + H2O [cytosol] => ADP [cytosol] + D Arabinose [cytosol] + H+ [cytosol] + Phosphate [cytosol] | several | - | k141_76_65 | -
D-arabinose transport via proton antiport (periplasm) | D Arabinose [cytosol] + H+ [periplasm] => D Arabinose [periplasm] + H+ [cytosol] | several | - | - | -
D-arabinose transport via proton symport (periplasm) | D Arabinose [periplasm] + H+ [periplasm] => D Arabinose [cytosol] + H+ [cytosol] | several | - | k141_18_41 | -
Glycine betaine transport via ABC system (periplasm) | ATP [cytosol] + Glycine betaine [periplasm] + H2O [cytosol] => ADP [cytosol] + Glycine betaine [cytosol] + H+ [cytosol] + Phosphate [cytosol] | several | - | k141_146_32 or k141_67_70 or k141_75_14 or k141_84_64 | -
Glycine betaine transport via proton antiport (periplasm) | Glycine betaine [cytosol] + H+ [periplasm] => Glycine betaine [periplasm] + H+ [cytosol] | several | - | - | -
Glycine betaine transport via proton symport (periplasm) | Glycine betaine [periplasm] + H+ [periplasm] => Glycine betaine [cytosol] + H+ [cytosol] | several | - | k141_76_46 | -
Glycine transport in via proton symport (periplasm) | Glycine [periplasm] + H+ [periplasm] => Glycine [cytosol] + H+ [cytosol] | several | - | k141_58_110 | -
Glycine transport via facillitated diffusion | Glycine [cytosol] <=> Glycine [periplasm] | several | - | k141_133_38 | -
Glutathione export via ABC system (cytoplasm to periplasm) | ATP [cytosol] + Reduced glutathione [cytosol] + H2O [cytosol] => ADP [cytosol] + Reduced glutathione [periplasm] + H+ [cytosol] + Phosphate [cytosol] | several | - | k141_101_19 or k141_40_5 or (k141_40_5 and k141_51_10) | -
Reduced glutathione via ABC system (periplasm) | ATP [cytosol] + Reduced glutathione [periplasm] + H2O [cytosol] => ADP [cytosol] + Reduced glutathione [cytosol] + H+ [cytosol] + Phosphate [cytosol] | several | - | (k141_127_40 and k141_160_8 and k141_162_57) or (k141_127_39 and k141_127_40 and k141_160_8 and k141_162_59) or (k141_127_39 and k141_127_40 and k141_162_59 and k141_163_6) or (k141_127_40 and k141_160_8 and k141_162_57 and k141_162_59) or (k141_127_40 and k141_162_57 and k141_163_6 and k141_33_54) | -
Lactose transport via proton aniport (periplasm) | H+ [periplasm] + Lactose [cytosol] => H+ [cytosol] + Lactose [periplasm] | several | - | k141_108_19 or k141_88_80 | -
Lactose transport via proton symport (periplasm) | H+ [periplasm] + Lactose [periplasm] => H+ [cytosol] + Lactose [cytosol] | several | - | k141_95_23 | -
Melibiose transport in via symport (periplasm) | H+ [periplasm] + Melibiose [periplasm] => H+ [cytosol] + Melibiose [cytosol] | several | - | k141_49_4 | -
Melibiose transport in via antiport (periplasm) | H+ [periplasm] + Melibiose [cytosol] => H+ [cytosol] + Melibiose [periplasm] | several | - | k141_108_19 or k141_88_80 | -
Manganese transport in via permease (no H+) | Manganese [cytosol] => Manganese [periplasm] | several | - | k141_33_58 | -
Manganese (Mn+2) transport in via proton symport (periplasm) | H+ [periplasm] + Manganese [periplasm] => H+ [cytosol] + Manganese [cytosol] | several | - | k141_130_36 or k141_82_22 | -
Protoheme transport via ABC system  periplasm to cytosol | ATP [cytosol] + H2O [cytosol] + Protoheme [periplasm] => ADP [cytosol] + H+ [cytosol] + Protoheme [cytosol] + Phosphate [cytosol] | several | - | k141_67_55 | -
Protoheme transport via ABC system (periplasm) | ATP [cytosol] + H2O [cytosol] + Protoheme [cytosol] => ADP [cytosol] + H+ [cytosol] + Protoheme [periplasm] + Phosphate [cytosol] | several | 3.6.3.41 | - | -
L-phenylalanine reversible transport via proton symport (periplasm) | H+ [periplasm] + L-Phenylalanine [periplasm] => H+ [cytosol] + L-Phenylalanine [cytosol] | several | - | k141_148_36 or k141_41_18 | -
L-phenylalanine transport out (periplasm) | L-Phenylalanine [cytosol] => L-Phenylalanine [periplasm] | several | - | k141_148_36 | -
Spermidine transport via ABC system (periplasm) | ATP [cytosol] + H2O [cytosol] + Spermidine [periplasm] => ADP [cytosol] + H+ [cytosol] + Phosphate [cytosol] + Spermidine [cytosol] | several | 3.6.3.31 | k141_100_1 or k141_146_15 or k141_56_1 or k141_95_60 or (k141_122_2 and k141_83_25) | -
Spermidine transport out via proton antiport (periplasm) | H+ [periplasm] + Spermidine [cytosol] => H+ [cytosol] + Spermidine [periplasm] | several | - | - | -
L-tryptophan reversible transport via proton symport (periplasm) | H+ [periplasm] + L-Tryptophan [periplasm] => H+ [cytosol] + L-Tryptophan [cytosol] | several | - | k141_148_36 or k141_41_18 | -
L-tryptophan transport out (periplasm) | L-Tryptophan [cytosol] => L-Tryptophan [periplasm] | several | - | k141_148_36 | -
L-tyrosine reversible transport via proton symport (periplasm) | H+ [periplasm] + L-Tyrosine [periplasm] => H+ [cytosol] + L-Tyrosine [cytosol] | several | - | k141_148_36 or k141_41_18 | -
L-tyrosine transport out (periplasm) | L-Tyrosine [cytosol] => L-Tyrosine [periplasm] | several | - | k141_148_36 | -

Subsystem: Transport, Inner Membrane